Cardiolipin Biosynthesis CL(i-14:0/i-15:0/i-24:0/i-19:0) (SMP0062950, PW063909)

Organism: Homo sapiens
Category: Disease

Summary:
Cardiolipin (CL) is an important component of the inner mitochondrial membrane where it constitutes about 20% of the total lipid composition. It is essential for the optimal function of numerous enzymes that are involved in mitochondrial energy metabolism. (Wikipedia) Cardiolipin biosynthesis occurs mainly in the mitochondria, but there also exists an alternative synthesis route for CDP-diacylglycerol that takes place in the endoplasmic reticulum. This second route may supplement this pathway. All membrane-localized enzymes are coloured dark green in the image. First, dihydroxyacetone phosphate (or glycerone phosphate) from glycolysis is used by the cytosolic enzyme glycerol-3-phosphate dehydrogenase [NAD(+)] to synthesize sn-glycerol 3-phosphate. Second, the mitochondrial outer membrane enzyme glycerol-3-phosphate acyltransferase esterifies an acyl-group to the sn-1 position of sn-glycerol 3-phosphate to form 1-acyl-sn-glycerol 3-phosphate (lysophosphatidic acid or LPA). Third, the enzyme 1-acyl-sn-glycerol-3-phosphate acyltransferase converts LPA into phosphatidic acid (PA or 1,2-diacyl-sn-glycerol 3-phosphate) by esterifying an acyl-group to the sn-2 position of the glycerol backbone. PA is then transferred to the inner mitochondrial membrane to continue cardiolipin synthesis. Fourth, magnesium-dependent phosphatidate cytidylyltransferase catalyzes the conversion of PA into CDP-diacylglycerol. Fifth, CDP-diacylglycerol--glycerol-3-phosphate 3-phosphatidyltransferase synthesizes phosphatidylglycerophosphate (PGP). Sixth, phosphatidylglycerophosphatase and protein-tyrosine phosphatase dephosphorylates PGP to form phosphatidylglycerol (PG). Last, cardiolipin synthase catalyzes the synthesis of cardiolipin by transferring a phosphatidyl group from a second CDP-diacylglycerol to PG. It requires a divalent metal cation cofactor. Newly synthesized cardiolipins undergo remodeling, a process carried out by the enzyme tafazzin. A mutated tafazzin gene disrupts this post-synthetic remodeling and causes Barth syndrome (BTHS), an X-linked human disease (PMID: 16973164). BTHS patients seem to lack acyl specificity and consequently, many potential cardiolipin species can exist (PMID: 16226238).

Steps:
1. NADH + Dihydroxyacetone phosphate + Hydrogen Ion => NAD + Glycerol 3-phosphate; enzyme: Glycerol-3-phosphate dehydrogenase [NAD(+)], cytoplasmic (GPD1)
2. Isotetradecanoyl-CoA + Glycerol 3-phosphate => Coenzyme A + LPA(i-14:0/0:0); enzyme: Glycerol-3-phosphate acyltransferase 1, mitochondrial (GPAM)
3. LPA(i-14:0/0:0) + Isopentadecanoyl-CoA => Coenzyme A + PA(i-14:0/i-15:0); enzyme: 1-acyl-sn-glycerol-3-phosphate acyltransferase epsilon (AGPAT5)
4. Cytidine triphosphate + PA(i-14:0/i-15:0) => CDP-DG(i-14:0/i-15:0) + Pyrophosphate; enzyme: Phosphatidate cytidylyltransferase 2 (CDS2); EC 2.7.7.41
5. CDP-DG(i-14:0/i-15:0) + Glycerol 3-phosphate => PGP(i-14:0/i-15:0) + Cytidine monophosphate; enzyme: CDP-diacylglycerol--glycerol-3-phosphate 3-phosphatidyltransferase, mitochondrial (PGS1); EC 2.7.8.5
6. PGP(i-14:0/i-15:0) + Water => PG(i-14:0/i-15:0) + Phosphate; enzyme: Phosphatidylglycerophosphatase and protein-tyrosine phosphatase 1 (PTPMT1)
7. CDP-DG(i-24:0/i-19:0) + PG(i-14:0/i-15:0) => Cytidine monophosphate + CL(i-14:0/i-15:0/i-24:0/i-19:0); enzyme: Cardiolipin synthase (CRLS1)

Linked pathways:
Glycolysis via Dihydroxyacetone phosphate

Proteins:
Phosphatidate cytidylyltransferase 2 (CDS2, O95674); Cardiolipin synthase (CRLS1, Q9UJA2); CDP-diacylglycerol--glycerol-3-phosphate 3-phosphatidyltransferase, mitochondrial (PGS1, Q32NB8); Glycerol-3-phosphate acyltransferase 1, mitochondrial (GPAM, Q9HCL2); Glycerol-3-phosphate dehydrogenase [NAD(+)], cytoplasmic (GPD1, P21695); Phosphatidylglycerophosphatase and protein-tyrosine phosphatase 1 (PTPMT1, Q8WUK0); 1-acyl-sn-glycerol-3-phosphate acyltransferase epsilon (AGPAT5, Q9NUQ2)

Metabolites:
CDP-DG(i-14:0/i-15:0); CDP-DG(i-24:0/i-19:0); CL(i-14:0/i-15:0/i-24:0/i-19:0); Coenzyme A; Cytidine monophosphate; Cytidine triphosphate; Dihydroxyacetone phosphate; Glycerol 3-phosphate; Hydrogen Ion; Isopentadecanoyl-CoA; Isotetradecanoyl-CoA; LPA(i-14:0/0:0); NAD; NADH; PA(i-14:0/i-15:0); PG(i-14:0/i-15:0); PGP(i-14:0/i-15:0); Phosphate; Pyrophosphate; Water

References:
PMID 16678169, PMID 21173190, PMID 22409430, PMID 18238778, PMID 16460752, PMID 24549054, PMID 7772607, PMID 14702039, PMID 17974005